Streptococcus_criceti_MAG_01_testmultiplegenomes (TheMEMOLab/SalmonMicrobialGenomeAtlas_SMGA): Aminosugar metabolism
Organism: Streptococcus criceti
9 reactions and 11 genes.

- N-acetyl-D-glucosamine 6-phosphate(2-) + H2O => Acetate + D-Glucosamine 6-phosphate in the cytosol. N-Acetylglucosamine-6-Phosphate Deacetylase (EC 3.5.1.25), encoded by Streptococcus_criceti_MAG_01__testmultiplegenomes.RAST.CDS.1680.
- D-Glucosamine 6-phosphate + H2O => D-Fructose 6-phosphate + Ammonium in the cytosol. Glucosamine-6-Phosphate Deaminase (EC 3.5.99.6), encoded by Streptococcus_criceti_MAG_01__testmultiplegenomes.RAST.CDS.714.
- D-Fructose 6-phosphate + L-glutamine => D-Glucosamine 6-phosphate + L-glutamate in the cytosol. Glutamine-Fructose-6-Phosphate Transaminase (EC 2.6.1.16), encoded by Streptococcus_criceti_MAG_01__testmultiplegenomes.RAST.CDS.1481 or Streptococcus_criceti_MAG_01__testmultiplegenomes.RAST.CDS.1252.
- N-Acetyl-D-galactosamine 6-phosphate + H2O => Acetate + D-galactosamine-6-phosphate in the cytosol. N-acetylgalactosamine-6-phosphate amidohydrolase, encoded by Streptococcus_criceti_MAG_01__testmultiplegenomes.RAST.CDS.1680.
- N,N-diacetylchitobiose + H2O <=> 2 N-acetyl-D-glucosamine in the cytosol. Hexosaminidase (EC 3.2.1.52), encoded by Streptococcus_criceti_MAG_01__testmultiplegenomes.RAST.CDS.1770.
- N-Acetyl-D-glucosamine 1-phosphate + H+ + UTP => Diphosphate + UDP-N-acetyl-alpha-D-glucosamine(2-) in the cytosol. UDP-N-Acetylglucosamine Diphosphorylase (EC 2.7.7.23), encoded by Streptococcus_criceti_MAG_01__testmultiplegenomes.RAST.CDS.1819 and Streptococcus_criceti_MAG_01__testmultiplegenomes.RAST.CDS.1819.
- (R)-3-Hydroxytetradecanoyl-[acyl-carrier protein] + UDP-N-acetyl-alpha-D-glucosamine(2-) <=> acyl carrier protein + UDP-3-O-(3-hydroxytetradecanoyl)-N-acetylglucosamine in the cytosol. UDP-N-acetylglucosamine acyltransferase (EC 2.3.1.129), encoded by Streptococcus_criceti_MAG_01__testmultiplegenomes.RAST.CDS.997 or Streptococcus_criceti_MAG_01__testmultiplegenomes.RAST.CDS.130.
- Phosphoenolpyruvate + UDP-N-acetyl-alpha-D-glucosamine(2-) <=> phosphate + UDP-N-acetyl-3-O-(1-carboxyvinyl)-D-glucosamine in the cytosol. UDP-N-acetylglucosamine 1-carboxyvinyltransferase (EC 2.5.1.7), encoded by Streptococcus_criceti_MAG_01__testmultiplegenomes.RAST.CDS.1188 or Streptococcus_criceti_MAG_01__testmultiplegenomes.RAST.CDS.2380.
- UDP-D-galactose(2-) => UDP-D-galacto-1,4-furanose in the cytosol. UDPgalactopyranose mutase (EC 5.4.99.9), encoded by Streptococcus_criceti_MAG_01__testmultiplegenomes.RAST.CDS.2142.